AGORA2 Salmonella enterica subsp enterica serovar Agona str 19 F 03: Galactose metabolism
Organism: Salmonella enterica subsp enterica serovar Agona str 19 F 03
10 reactions and 21 genes.

1. 2-dehydro-3-deoxy-6-phosphogalactonate aldolase (DDPGALA), EC 4.1.2.21
   2-Dehydro-3-deoxy-D-galactonate 6-phosphate ⇌ Glyceraldehyde 3-phosphate + Pyruvate  (cytosol)
   Genes: SA19_RS25485

2. galactose-6-phosphate isomerase (GAL6PI), EC 5.3.1.26
   6-Phospho-D-galactose ⇌ D-Tagatose 6-phosphate  (cytosol)
   Genes: WP_000151705.1 or SA19_RS07650

3. Galactitol-1-phosphate dehydrogenase (GLTPD), EC 1.1.1.251
   Galactitol 1-phosphate + Nicotinamide adenine dinucleotide ⇌ proton + Nicotinamide adenine dinucleotide - reduced + D-Tagatose 6-phosphate  (cytosol)
   Genes: (WP_000844173.1 or SA19_RS08645 or WP_000866539.1 or WP_000869376.1 or SA19_RS09945 or SA19_RS08655) or (WP_000869376.1 or SA19_RS09945 or SA19_RS08655 or WP_000866539.1 or WP_000844173.1 or SA19_RS08645)

4. Galactokinase (GALK), EC 2.7.1.6
   ATP + D-Galactose → ADP + D-galactopyranose 1-phosphate + proton  (cytosol)
   Genes: WP_001049357.1 or SA19_RS25145

5. Galactose-1-Phosphate Uridylyltransferase (GALT), EC 2.7.7.10, 2.7.7.64
   D-galactopyranose 1-phosphate + proton + UTP ⇌ Diphosphate + UDP-D-galactose(2-)  (cytosol)
   Genes: SA19_RS25150 or WP_000187473.1

6. UDPglucose 4-Epimerase (UDPG4E), EC 5.1.3.2
   UDPglucose ⇌ UDP-D-galactose(2-)  (cytosol)
   Genes: SA19_RS25155 or WP_001265467.1 or SA19_RS20100

7. UDPglucose-Hexose-1-Phosphate Uridylyltransferase (UGLT), EC 2.7.7.12
   D-galactopyranose 1-phosphate + UDPglucose ⇌ D-Glucose 1-phosphate + UDP-D-galactose(2-)  (cytosol)

8. UTP-Glucose-1-Phosphate Uridylyltransferase (GALU), EC 2.7.7.9
   D-Glucose 1-phosphate + proton + UTP ⇌ Diphosphate + UDPglucose  (cytosol)
   Genes: SA19_RS20055 or SA19_RS17580 or WP_000981469.1 or WP_000729450.1

9. galactitol-1-phosphate:NAD+ oxidoreductase (GTLPOR)
   Galactitol 1-phosphate + Nicotinamide adenine dinucleotide ⇌ L-Tagatose 6-phosphate + Nicotinamide adenine dinucleotide - reduced  (cytosol)
   Genes: SA19_RS08645 or WP_000844173.1 or SA19_RS09945 or WP_000869376.1 or SA19_RS08655 or WP_000866539.1

10. 1,4-Lactone hydroxyacylhydrolase (LHAH)
   1,4-Lactone + Water ⇌ 4-Hydroxyacid + proton  (cytosol)
   Genes: WP_000560527.1